# Cardiolipin Biosynthesis CL(i-14:0/a-13:0/i-20:0/i-24:0) (SMP0061100, PW062051)

Organism: Homo sapiens
Category: Disease

## Description
Cardiolipin (CL) is an important component of the inner mitochondrial membrane where it constitutes about 20% of the total lipid composition. It is essential for the optimal function of numerous enzymes that are involved in mitochondrial energy metabolism. (Wikipedia) Cardiolipin biosynthesis occurs mainly in the mitochondria, but there also exists an alternative synthesis route for CDP-diacylglycerol that takes place in the endoplasmic reticulum. This second route may supplement this pathway. All membrane-localized enzymes are coloured dark green in the image. First, dihydroxyacetone phosphate (or glycerone phosphate) from glycolysis is used by the cytosolic enzyme glycerol-3-phosphate dehydrogenase [NAD(+)] to synthesize sn-glycerol 3-phosphate. Second, the mitochondrial outer membrane enzyme glycerol-3-phosphate acyltransferase esterifies an acyl-group to the sn-1 position of sn-glycerol 3-phosphate to form 1-acyl-sn-glycerol 3-phosphate (lysophosphatidic acid or LPA). Third, the enzyme 1-acyl-sn-glycerol-3-phosphate acyltransferase converts LPA into phosphatidic acid (PA or 1,2-diacyl-sn-glycerol 3-phosphate) by esterifying an acyl-group to the sn-2 position of the glycerol backbone. PA is then transferred to the inner mitochondrial membrane to continue cardiolipin synthesis. Fourth, magnesium-dependent phosphatidate cytidylyltransferase catalyzes the conversion of PA into CDP-diacylglycerol. Fifth, CDP-diacylglycerol--glycerol-3-phosphate 3-phosphatidyltransferase synthesizes phosphatidylglycerophosphate (PGP). Sixth, phosphatidylglycerophosphatase and protein-tyrosine phosphatase dephosphorylates PGP to form phosphatidylglycerol (PG). Last, cardiolipin synthase catalyzes the synthesis of cardiolipin by transferring a phosphatidyl group from a second CDP-diacylglycerol to PG. It requires a divalent metal cation cofactor. Newly synthesized cardiolipins undergo remodeling, a process carried out by the enzyme tafazzin. A mutated tafazzin gene disrupts this post-synthetic remodeling and causes Barth syndrome (BTHS), an X-linked human disease (PMID: 16973164). BTHS patients seem to lack acyl specificity and consequently, many potential cardiolipin species can exist (PMID: 16226238).

## Reactions and transport
1. NADH + Dihydroxyacetone phosphate + Hydrogen Ion => NAD + Glycerol 3-phosphate; enzyme: Glycerol-3-phosphate dehydrogenase [NAD(+)], cytoplasmic (GPD1)
2. Isotetradecanoyl-CoA + Glycerol 3-phosphate => Coenzyme A + LPA(i-14:0/0:0); enzyme: Glycerol-3-phosphate acyltransferase 1, mitochondrial (GPAM)
3. LPA(i-14:0/0:0) + Anteisotridecanoyl-CoA => Coenzyme A + PA(i-14:0/a-13:0); enzyme: 1-acyl-sn-glycerol-3-phosphate acyltransferase epsilon (AGPAT5)
4. Cytidine triphosphate + PA(i-14:0/a-13:0) => CDP-DG(i-14:0/a-13:0) + Pyrophosphate; enzyme: Phosphatidate cytidylyltransferase 2 (CDS2); EC 2.7.7.41
5. CDP-DG(i-14:0/a-13:0) + Glycerol 3-phosphate => Cytidine monophosphate + PGP(i-14:0/a-13:0); enzyme: CDP-diacylglycerol--glycerol-3-phosphate 3-phosphatidyltransferase, mitochondrial (PGS1); EC 2.7.8.5
6. Water + PGP(i-14:0/a-13:0) => PG(i-14:0/a-13:0) + Phosphate; enzyme: Phosphatidylglycerophosphatase and protein-tyrosine phosphatase 1 (PTPMT1)
7. CDP-DG(i-20:0/i-24:0) + PG(i-14:0/a-13:0) => Cytidine monophosphate + CL(i-14:0/a-13:0/i-20:0/i-24:0); enzyme: Cardiolipin synthase (CRLS1)

## Linked pathways
Glycolysis via Dihydroxyacetone phosphate

## Proteins
Phosphatidate cytidylyltransferase 2 (CDS2, O95674); Cardiolipin synthase (CRLS1, Q9UJA2); CDP-diacylglycerol--glycerol-3-phosphate 3-phosphatidyltransferase, mitochondrial (PGS1, Q32NB8); Glycerol-3-phosphate acyltransferase 1, mitochondrial (GPAM, Q9HCL2); Glycerol-3-phosphate dehydrogenase [NAD(+)], cytoplasmic (GPD1, P21695); Phosphatidylglycerophosphatase and protein-tyrosine phosphatase 1 (PTPMT1, Q8WUK0); 1-acyl-sn-glycerol-3-phosphate acyltransferase epsilon (AGPAT5, Q9NUQ2)

## Metabolites
Anteisotridecanoyl-CoA; CDP-DG(i-14:0/a-13:0); CDP-DG(i-20:0/i-24:0); CL(i-14:0/a-13:0/i-20:0/i-24:0); Coenzyme A; Cytidine monophosphate; Cytidine triphosphate; Dihydroxyacetone phosphate; Glycerol 3-phosphate; Hydrogen Ion; Isotetradecanoyl-CoA; LPA(i-14:0/0:0); NAD; NADH; PA(i-14:0/a-13:0); PG(i-14:0/a-13:0); PGP(i-14:0/a-13:0); Phosphate; Pyrophosphate; Water

## References
PMID 16678169, PMID 21173190, PMID 22409430, PMID 18238778, PMID 16460752, PMID 24549054, PMID 7772607, PMID 14702039, PMID 17974005